Pyramidobacter piscolens W5455 (cgj-tang/MAMBO_MCMC_run): genome-scale metabolic model of Pyramidobacter piscolens W5455
File Pyramidobacter_0.xml in the GitHub repository cgj-tang/MAMBO_MCMC_run.

The model has 1163 reactions, 1071 metabolites and 693 genes. Metabolites by compartment: cytosol 919, extracellular 152.
The model file names no subsystems; reactions are grouped by the subsystem or pathway that their identifiers have in BiGG, VMH, KEGG or MetaCyc, so a group may be only a fragment of its pathway.

Subsystems (reactions, genes):
- Exchange and demand reactions: 150, 0
- Glycerophospholipid metabolism: 134, 14
- Transport, extracellular: 86, 86
- Transport: 74, 105
- Fatty acid synthesis: 68, 7
- Cofactor and Prosthetic Group Biosynthesis: 64, 58
- Nucleotide Salvage Pathway: 59, 24
- Cell Envelope Biosynthesis: 50, 26
- Lipopolysaccharide Biosynthesis / Recycling: 27, 13
- Cell wall biosynthesis: 26, 10
- Alternate Carbon Metabolism: 23, 23
- Arginine and proline metabolism: 22, 30
- Purine and Pyrimidine Biosynthesis: 19, 24
- Glycolysis / Gluconeogenesis: 16, 28
- Peptide metabolism: 15, 4
- Histidine metabolism: 15, 18
- Folate Metabolism: 14, 10
- Nucleotide interconversion: 13, 7
- Tyrosine, Tryptophan, and Phenylalanine Metabolism: 13, 21
- Citric Acid Cycle: 12, 14
- Reactions with no subsystem: 12, 19
- Membrane Lipid Metabolism: 11, 5
- Valine, leucine, and isoleucine metabolism: 10, 9
- Exchange/demand reaction: 9, 102
- Pentose phosphate pathway: 9, 9
- Pyruvate metabolism: 8, 11
- Vitamins and Cofactor Biosynthesis: 8, 8
- Porphyrin and chlorophyll metabolism: 8, 8
- Vitamin B12 metabolism: 7, 7
- Methionine and cysteine metabolism: 7, 10
- Alanine and Aspartate Metabolism: 7, 17
- Terpenoid backbone biosynthesis: 7, 6
- Methionine Metabolism: 6, 2
- Threonine and Lysine Metabolism: 6, 7
- Propanoate metabolism: 5, 4
- Glutamate metabolism: 5, 8
- NAD Metabolism: 5, 3
- Lysine metabolism: 4, 2
- COA SYNTHESIS: 4, 4
- Tyrosine metabolism: 4, 4
- Glutathione metabolism: 4, 5
- Glycine, serine, alanine, and threonine metabolism: 4, 6
- Oxidative Phosphorylation: 4, 10
- Lipopolysaccharide biosynthesis: 4, 3
- Aminosugar metabolism: 4, 4
- Fatty acid activation: 4, 1
- Peptidoglycan Metabolism: 4, 3
- Valine, leucine and isoleucine degradation: 4, 2
- Butanoate metabolism: 3, 10
- Nucleotide Metabolism: 3, 3
- Purine metabolism: 3, 2
- Cysteine Metabolism: 3, 6
- Pyrimidine catabolism: 3, 3
- Glycine and Serine Metabolism: 3, 3
- TETRAHYDROBIOPTERIN METABOLISM: 3, 1
- Fatty Acid Degradation: 2, 2
- UREA CYCLE: 2, 4
- Thiamine metabolism: 2, 2
- Nitrogen metabolism: 2, 2
- Riboflavin metabolism: 2, 2
- Purine synthesis: 2, 3
- Glyoxylate and dicarboxylate metabolism: 2, 3
- Methylglyoxal Metabolism: 2, 2
- Phenylalanine metabolism: 2, 12
- Anaplerotic Reactions: 2, 1
- Pyrimidine synthesis: 2, 1
- Gluconeogenesis: 2, 2
- Selenoamino acid metabolism: 2, 2
- Sulfur metabolism: 2, 2
- Tryptophan metabolism: 2, 1
- Aminobenzoate degradation: 1, 1
- Purine catabolism: 1, 2
- Lipids: 1, 1
- Biotin metabolism: 1, 3
- Other Amino Acid Metabolism: 1, 2
- Lysine biosynthesis: 1, 8
- Secondary transporters: 1, 1
- Glycerolipid metabolism: 1, 1
- Respiration: 1, 1
- Cholesterol metabolism: 1, 2
- N-Glycan biosynthesis: 1, 1
- Starch and sucrose metabolism: 1, 1
- Glycine, serine and threonine metabolism: 1, 6
- One carbon pool by folate: 1, 3
- Peptidoglycan biosynthesis: 1, 1
- Alternate Carbon and Nitrogen source, Dipeptide Metabolism: 1, 4
- Teichoic acid biosynthesis: 1, 3
- Amino acids and related molecules: 1, 2
- Channel-type facilitator: 1, 2
- Squalene and cholesterol synthesis: 1, 1
- Nucleotides and nucleic acids: 1, 1
- Nicotinate and nicotinamide metabolism: 1, 1
- ATP-driven transport: 1, 4
- Vitamin B2 metabolism: 1, 1
- Central Metabolism: 1, 2
- Amino Acid Metabolism: 1, 6
- Cofactor biosynthesis: Vitamin B12: 1, 1
- CoA Biosynthesis: 1, 1
- Pentose and glucuronate interconversions: 1, 1
- VITAMIN A METABOLISM: 1, 2
- LIPOATE METABOLISM: 1, 4
- Carbon fixation in photosynthetic organisms: 1, 3
- PEP-dependent transporter: 1, 2
- Cofactor and Prosthetic Group Metabolism: 1, 2
- Fructose and mannose metabolism: 1, 1
- Aminosugars metabolism: 1, 1
- Pyrimidine metabolism: 1, 1
- Bile acid synthesis: 1, 2

Biomass reaction biomass0: 0.0030965 10-Formyltetrahydrofolate + 0.0030965 2-Demethylmenaquinone 8 + 0.0030965 5-Methyltetrahydrofolate + 0.0030965 acyl carrier protein + 0.025011 Peptidoglycan polymer (n subunits) + 0.0030965 Adenosylcobalamin + 0.42793 L-alanine + 0.0030965 S-Adenosyl-L-methionine + 0.2467 L-argininium(1+) + 0.20083 L-asparagine + 0.20083 L-aspartate(1-) + 40.1102 ATP + 0.0030965 calcium(2+) + 0.0030965 Chloride + 0.010648 cardiolipin (tetraoctadecanoyl, n-C18:0) + 0.010648 cardiolipin (14-methyl-hexadecanoyl, anteiso-C17) + 0.010648 cardiolipin (15-methyl-hexadecanoyl, iso-C17) + 0.0030965 Coenzyme A + 0.0030965 Co2+ + 0.025011 core oligosaccharide lipid A + 0.084104 CTP + 0.0030965 Cu2+ + 0.076146 L-cysteine + 0.012866 dATP + 0.019172 dCTP + 0.019172 dGTP + DNA replication + 0.012866 dTTP + 0.0030965 Flavin adenine dinucleotide oxidized + 0.0030965 Fe2+ + 0.0030965 Fe3+ + 0.21909 L-glutamine + 0.21909 L-glutamate(1-) + 0.50987 Glycine + 0.0030965 Reduced glutathione + 0.13541 GTP + 35.5403 Water + 0.079264 L-histidine + 0.2418 L-isoleucine + 0.0030965 potassium + 0.37539 L-leucine + 0.28544 L-lysinium(1+) + 0.1278 L-methionine + 0.0030965 magnesium + 0.0030965 Mn2+ + 0.0030965 Menaquinone 8 + 0.0030965 Nicotinamide adenine dinucleotide + 0.0030965 Nicotinamide adenine dinucleotide phosphate + 0.010648 phosphatidylethanolamine (dioctadecanoyl, n-C18:0) + 0.010648 Phosphatidylethanolamine (14-methyl-hexadecanoyl, anteiso-C17) + 0.010648 Phosphatidylethanolamine (15-methyl-hexadecanoyl, iso-C17) + 0.010648 Phosphatidylglycerol (dioctadecanoyl, n-C18:0) + 0.010648 Phosphatidylglycerol (14-methyl-hexadecanoyl, anteiso-C17) + 0.010648 Phosphatidylglycerol (15-methyl-hexadecanoyl, iso-C17) + 0.15452 L-phenylalanine + 0.0030965 Protoheme + 0.18435 L-proline + Protein biosynthesis + 0.0030965 Putrescine + 0.0030965 Pyridoxal 5'-phosphate + 0.0030965 Ubiquinone-8 + 0.0030965 Riboflavin + RNA transcription + 0.17946 L-serine + 0.0030965 Siroheme + 0.0030965 sulfate + 0.0030965 Spermidine + 0.0030965 5,6,7,8-Tetrahydrofolate + 0.0030965 Thiamine diphosphate + 0.21107 L-threonine + 0.047202 L-tryptophan + 0.12068 L-tyrosine + 0.025011 Undecaprenyl diphosphate + 0.090832 UTP + 0.35223 L-valine + 0.0030965 Zinc => 0.025011 Peptidoglycan polymer (n-1 subunits) + 40 ADP + 0.0030965 apoprotein + Produced biomass + 0.0030965 Cobinamide + 0.0030965 5,6-Dimethylbenzimidazole + 40 proton + 39.9969 hydrogenphosphate + 0.48459 Diphosphate